coenzyme A biosynthesis III (archaea) in an organism or community that the file does not name
Subsystem of Oscillatoria-nigro-viridis (paromita98/RECONSTRUCTION-OF-GENOME-SCALE-METABOLIC-MODEL), a genome-scale metabolic model of an organism or community that the file does not name. It holds 4 reactions and 1 gene.

- CTP + L-Cysteine + 4-phosphopantothenate -> PPi + 2 H+ + CMP + (R)-4'-Phosphopantothenoyl-L-cysteine in the cytosol. (R)-4'-Phosphopantothenate:L-cysteine ligase (EC 6.3.2.5), encoded by NC_019729_1_1780860_1782038.
- H+ + (R)-4'-Phosphopantothenoyl-L-cysteine -> CO2 + Phosphopantetheine in the cytosol. N-[(R)-4'-Phosphopantothenoyl]-L-cysteine carboxy-lyase (EC 4.1.1.36), encoded by NC_019729_1_1780860_1782038.
- ATP + Phosphopantetheine <-> PPi + Dephospho-CoA in the cytosol. ATP:pantetheine-4'-phosphate adenylyltransferase (EC 2.7.7.3), no gene assigned.
- ATP + L-Cysteine + 4-phosphopantothenate -> PPi + 2 H+ + AMP + (R)-4'-Phosphopantothenoyl-L-cysteine in the cytosol. (R)-4'-Phosphopantothenate:L-cysteine ligase (EC 6.3.2.5), encoded by NC_019729_1_1780860_1782038.